One subsystem of FNEB6-bin-3 (celawson87/reverseEcology), a genome-scale metabolic model of an organism or community that the file does not name: 8 reactions and 6 genes.
The model file names no subsystems; reactions are grouped by the subsystem or pathway that their identifiers have in BiGG, VMH, KEGG or MetaCyc, so a group may be only a fragment of its pathway.

1. 5-methyltetrahydrofolate:NADP+ oxidoreductase, EC 1.5.1.20
   NADP + 5-Methyltetrahydrofolate <=> NADPH + H+ + 5-10-Methylenetetrahydrofolate  (cytosol)
   Genes: FNEB6-bin-3_CDS_2351

2. 5,10-methylenetetrahydrofolate:NADP+ oxidoreductase, EC 1.5.1.5
   NADP + 5-10-Methylenetetrahydrofolate <=> NADPH + 5-10-Methenyltetrahydrofolate  (cytosol)
   Genes: FNEB6-bin-3_CDS_1613 and FNEB6-bin-3_CDS_1613

3. 5,10-Methenyltetrahydrofolate 5-hydrolase(decyclizing), EC 3.5.4.9
   H2O + 5-10-Methenyltetrahydrofolate <=> H+ + 10-Formyltetrahydrofolate  (cytosol)
   Genes: FNEB6-bin-3_CDS_1613 and FNEB6-bin-3_CDS_1613

4. rxn03005, EC 2.1.2.2
   2 H+ + Tetrahydrofolate + N-Formyl-GAR <=> H2O + 5-10-Methenyltetrahydrofolate + GAR  (cytosol)
   Genes: FNEB6-bin-3_CDS_1611

5. S Aminomethyldihydrolipoylprotein 6S tetrahydrofolate aminomethyltransferase ammonia forming, EC 2.1.2.10
   H2O + 5-10-Methenyltetrahydrofolate <=> H+ + 5-Formyltetrahydrofolate  (cytosol)
   Genes: FNEB6-bin-3_CDS_1611

6. 5-Formyltetrahydrofolate:L-glutamate N-formiminotransferase, EC 2.1.2.5
   L-Glutamate + 5-Formyltetrahydrofolate <=> H+ + Tetrahydrofolate + N-Formyl-L-glutamate  (cytosol)
   Genes: FNEB6-bin-3_CDS_1700

7. 5-Formyltetrahydrofolate cyclo-ligase (ADP-forming), EC 6.3.3.2
   ATP + 5-Formyltetrahydrofolate => ADP + Phosphate + 5-10-Methenyltetrahydrofolate  (cytosol)
   Genes: FNEB6-bin-3_CDS_2157 or FNEB6-bin-3_CDS_1819

8. 5-methyltetrahydrofolate:NAD+ oxidoreductase, EC 1.5.1.20
   NAD + 5-Methyltetrahydrofolate <=> NADH + H+ + 5-10-Methylenetetrahydrofolate  (cytosol)
   Genes: FNEB6-bin-3_CDS_2351

Genes: FNEB6-bin-3_CDS_2351, FNEB6-bin-3_CDS_1613, FNEB6-bin-3_CDS_1700, FNEB6-bin-3_CDS_2157, FNEB6-bin-3_CDS_1819, FNEB6-bin-3_CDS_1611

Subsystem: One carbon pool by folate